AGORA 1.03 Bifidobacterium dentium ATCC 27678: Purine catabolism
Organism: Bifidobacterium dentium ATCC 27678
4 reactions and 8 genes.

- 5-amino-1-(5-phospho-D-ribosyl)imidazole-4-carboxylate + H+ -> 5-amino-1-(5-phospho-D-ribosyl)imidazole + CO2 in the cytosol. 5aizc decarboxylase, encoded by 6666666.58910.peg.28 or 6666666.58910.peg.29.
- Adenosine + H2O + H+ -> Inosine + Ammonium in the cytosol. Adenosine Deaminase (EC 3.5.4.4), encoded by 6666666.58910.peg.1606.
- Adenosine + H2O -> Adenine + D-ribose in the cytosol. adenosine hydrolase (EC 3.2.2.1, 3.2.2.7, 3.2.2.8), encoded by 6666666.58910.peg.969 or 6666666.58910.peg.1069 or 6666666.58910.peg.1364.
- 5-Phospho-alpha-D-ribose 1-diphosphate + Xanthine -> Diphosphate + Xanthosine 5-phosphate in the cytosol. xanthine phosphoribosyltransferase (EC 2.4.2.22, 2.4.2.8), encoded by 6666666.58910.peg.194 or 6666666.58910.peg.1945.

Genes: 6666666.58910.peg.28, 6666666.58910.peg.29, 6666666.58910.peg.1606, 6666666.58910.peg.969, 6666666.58910.peg.1069, 6666666.58910.peg.1364, 6666666.58910.peg.194, 6666666.58910.peg.1945